One subsystem of ecoli_k12_genome (kshitijtandon/fisabio-gapseq-workshop), a genome-scale metabolic model of an organism or community that the file does not name: 3 reactions and 34 genes.

- H2O + ATP → Phosphate + H+ + ADP in the cytosol. ATP phosphohydrolase (protein-secreting) (EC 7.1.2.2, 3.6.3.14), encoded by (NP_414796.2 or NP_415376.4 or NP_415644.1 or NP_416917.1) and (NP_414982.1 or NP_414983.1 or NP_415434.1 or NP_418190.1 or NP_418194.1) and NP_415284.1 and (NP_415286.1 or NP_418181.1) and NP_415406.1 and NP_415407.1 and NP_418187.1 and NP_418188.1 and NP_418189.1 and NP_418191.1.
- H2O [cytosol] + ATP [cytosol] + Phosphate [extracellular space] → 2 Phosphate [cytosol] + H+ [cytosol] + ADP [cytosol]. phosphate-transporting ATPase (EC 3.6.3.27, 3.A.1.7.-, 7.3.2.1), encoded by ((NP_415406.1 or NP_415434.1) and NP_415407.1 and NP_418181.1) or NP_414796.2 or NP_416293.1 or NP_417907.2 or NP_417910.1 or NP_418184.1.
- H2O [cytosol] + ATP [cytosol] + fe3 [extracellular space] → Phosphate [cytosol] + H+ [cytosol] + fe3 [cytosol] + ADP [cytosol]. ATP phosphohydrolase (ferric-ion-transporting) (EC 3.6.3.30, 7.2.2.e), encoded by NP_414796.2 or NP_415376.4 or NP_415644.1 or NP_416917.1 or NP_414695.1 or NP_415017.1 or NP_415024.4 or NP_415251.1 or NP_416146.1 or NP_416371.4 or NP_416787.1 or NP_417201.1 or NP_417209.1 or NP_418529.1 or NP_418578.1 or NP_418709.1.

Genes: NP_414796.2, NP_415376.4, NP_415644.1, NP_416917.1, NP_414982.1, NP_414983.1, NP_415434.1, NP_418190.1, NP_418194.1, NP_415284.1, NP_415286.1, NP_418181.1, NP_415406.1, NP_415407.1, NP_418187.1, NP_418188.1, NP_418189.1, NP_418191.1, NP_416293.1, NP_417907.2, NP_417910.1, NP_418184.1, NP_414695.1, NP_415017.1, NP_415024.4, NP_415251.1, NP_416146.1, NP_416371.4, NP_416787.1, NP_417201.1, NP_417209.1, NP_418529.1, NP_418578.1, NP_418709.1

Subsystem: arsenate detoxification I